# Cardiolipin Biosynthesis CL(16:0/22:5(4Z,7Z,10Z,13Z,16Z)/18:2(9Z,12Z)/22:5(7Z,10Z,13Z,16Z,19Z)) (SMP0077567, PW078583)

Organism: Bos taurus
Category: Metabolic

## Reactions
1. NADH + Dihydroxyacetone phosphate + Hydrogen Ion => NAD + Glycerol 3-phosphate; catalysed by Glycerol-3-phosphate dehydrogenase [NAD(+)], cytoplasmic (GPD1)
2. Palmityl-CoA + Glycerol 3-phosphate => Coenzyme A + LPA(16:0/0:0); catalysed by Dihydroxyacetone phosphate acyltransferase (GNPAT)
3. Osbondoyl-CoA + LPA(16:0/0:0) => Coenzyme A + PA(16:0/22:5(4Z,7Z,10Z,13Z,16Z)); catalysed by 1-acyl-sn-glycerol-3-phosphate acyltransferase delta (AGPAT4)
4. Transport: PA(16:0/22:5(4Z,7Z,10Z,13Z,16Z)) [Mitochondrial Outer Membrane] => PA(16:0/22:5(4Z,7Z,10Z,13Z,16Z)) [Mitochondrial Inner Membrane]
5. PA(16:0/22:5(4Z,7Z,10Z,13Z,16Z)) + Cytidine triphosphate => CDP-DG(16:0/22:5(4Z,7Z,10Z,13Z,16Z)) + Pyrophosphate; catalysed by Phosphatidate cytidylyltransferase 2 (CDS2); EC 2.7.7.41
6. CDP-DG(16:0/22:5(4Z,7Z,10Z,13Z,16Z)) + Glycerol 3-phosphate => Cytidine monophosphate + PGP(16:0/22:5(4Z,7Z,10Z,13Z,16Z)); catalysed by CDP-diacylglycerol--glycerol-3-phosphate 3-phosphatidyltransferase, mitochondrial (PGS1); EC 2.7.8.5
7. Water + PGP(16:0/22:5(4Z,7Z,10Z,13Z,16Z)) => PG(16:0/22:5(4Z,7Z,10Z,13Z,16Z)) + Phosphate; catalysed by Protein tyrosine phosphatase, mitochondrial 1 (PTPMT1)
8. CDP-DG(18:2(9Z,12Z)/22:5(7Z,10Z,13Z,16Z,19Z)) + PG(16:0/22:5(4Z,7Z,10Z,13Z,16Z)) => Cytidine monophosphate + CL(16:0/22:5(4Z,7Z,10Z,13Z,16Z)/18:2(9Z,12Z)/22:5(7Z,10Z,13Z,16Z,19Z)); catalysed by CRLS1 protein (CRLS1)

## Linked pathways
Glycolysis via Dihydroxyacetone phosphate

## Proteins
Glycerol-3-phosphate dehydrogenase [NAD(+)], cytoplasmic (GPD1, Q5EA88); Phosphatidate cytidylyltransferase 2 (CDS2, A0JNC1); Dihydroxyacetone phosphate acyltransferase (GNPAT, A4IF87); CDP-diacylglycerol--glycerol-3-phosphate 3-phosphatidyltransferase, mitochondrial (PGS1, Q2KJ28); CRLS1 protein (CRLS1, A5PJS7); Protein tyrosine phosphatase, mitochondrial 1 (PTPMT1, Q2NKZ7); 1-acyl-sn-glycerol-3-phosphate acyltransferase delta (AGPAT4, Q5E9R2)

## Metabolites
CDP-DG(16:0/22:5(4Z,7Z,10Z,13Z,16Z)); CDP-DG(18:2(9Z,12Z)/22:5(7Z,10Z,13Z,16Z,19Z)); CL(16:0/22:5(4Z,7Z,10Z,13Z,16Z)/18:2(9Z,12Z)/22:5(7Z,10Z,13Z,16Z,19Z)); Coenzyme A; Cytidine monophosphate; Cytidine triphosphate; Dihydroxyacetone phosphate; Glycerol 3-phosphate; Hydrogen Ion; LPA(16:0/0:0); NAD; NADH; Osbondoyl-CoA; PA(16:0/22:5(4Z,7Z,10Z,13Z,16Z)); PG(16:0/22:5(4Z,7Z,10Z,13Z,16Z)); PGP(16:0/22:5(4Z,7Z,10Z,13Z,16Z)); Palmityl-CoA; Phosphate; Pyrophosphate; Water

## Summary
Cardiolipin (CL) is an important component of the inner mitochondrial membrane where it constitutes about 20% of the total lipid composition. It is essential for the optimal function of numerous enzymes that are involved in mitochondrial energy metabolism. (Wikipedia) Cardiolipin biosynthesis occurs mainly in the mitochondria, but there also exists an alternative synthesis route for CDP-diacylglycerol that takes place in the endoplasmic reticulum. This second route may supplement this pathway. All membrane-localized enzymes are coloured dark green in the image. First, dihydroxyacetone phosphate (or glycerone phosphate) from glycolysis is used by the cytosolic enzyme glycerol-3-phosphate dehydrogenase [NAD(+)] to synthesize sn-glycerol 3-phosphate. Second, the mitochondrial outer membrane enzyme glycerol-3-phosphate acyltransferase esterifies an acyl-group to the sn-1 position of sn-glycerol 3-phosphate to form 1-acyl-sn-glycerol 3-phosphate (lysophosphatidic acid or LPA). Third, the enzyme 1-acyl-sn-glycerol-3-phosphate acyltransferase converts LPA into phosphatidic acid (PA or 1,2-diacyl-sn-glycerol 3-phosphate) by esterifying an acyl-group to the sn-2 position of the glycerol backbone. PA is then transferred to the inner mitochondrial membrane to continue cardiolipin synthesis. Fourth, magnesium-dependent phosphatidate cytidylyltransferase catalyzes the conversion of PA into CDP-diacylglycerol. Fifth, CDP-diacylglycerol--glycerol-3-phosphate 3-phosphatidyltransferase synthesizes phosphatidylglycerophosphate (PGP). Sixth, phosphatidylglycerophosphatase and protein-tyrosine phosphatase dephosphorylates PGP to form phosphatidylglycerol (PG). Last, cardiolipin synthase catalyzes the synthesis of cardiolipin by transferring a phosphatidyl group from a second CDP-diacylglycerol to PG. It requires a divalent metal cation cofactor.